inosine-5'-phosphate biosynthesis I in an organism or community that the file does not name
Subsystem of LF82 (PaulineGHG/aucomana), a genome-scale metabolic model of an organism or community that the file does not name. It holds 6 reactions and 5 genes.

- IMP + H2O <=> 5-formamido-1-(5-phospho-D-ribosyl)-imidazole-4-carboxamide in the cytosol. IMP 1,2-hydrolase (decyclizing), encoded by LF82_1779.
- an N10-formyltetrahydrofolate + 5-amino-1-(5-phospho-D-ribosyl)imidazole-4-carboxamide <=> a tetrahydrofolate + 5-formamido-1-(5-phospho-D-ribosyl)-imidazole-4-carboxamide in the cytosol. 10-Formyltetrahydrofolate:5'-phosphoribosyl-5-amino-4-, encoded by LF82_1779.
- hydrogencarbonate + ATP + 5-amino-1-(5-phospho-β-D-ribosyl)imidazole => 2 H+ + N5-carboxyaminoimidazole ribonucleotide + ADP + phosphate in the cytosol. 5-amino-1-(5-phospho-D-ribosyl)imidazole:carbon-dioxide ligase, encoded by LF82_1780.
- N5-carboxyaminoimidazole ribonucleotide => 5-amino-1-(5-phospho-D-ribosyl)imidazole-4-carboxylate in the cytosol. Phosphoribosylaminoimidazole carboxylase catalytic, encoded by LF82_1777.
- ATP + L-aspartate + 5-amino-1-(5-phospho-D-ribosyl)imidazole-4-carboxylate => H+ + ADP + phosphate + 5'-phosphoribosyl-4-(N-succinocarboxamide)-5-aminoimidazole in the cytosol. 1-(5-Phosphoribosyl)-5-amino-4-carboxyimidazole:L-aspartate ligase, encoded by LF82_1775.
- 5'-phosphoribosyl-4-(N-succinocarboxamide)-5-aminoimidazole <=> 5-amino-1-(5-phospho-D-ribosyl)imidazole-4-carboxamide + fumarate in the cytosol. adenylosuccinate lyase, encoded by LF82_1774.

Genes: LF82_1774, LF82_1779, LF82_1780, LF82_1777, LF82_1775